A KEGG organism pathway
Organism: Pedobacter sp. FW305-3-2-15-E-R2A2 (Prokaryotes > Bacteria > Bacteroidota > Pedobacter)
Genes are placed on KEGG's reference pathway by orthology. The organism may not use every step.
Only part of this genome's gene assignments is listed here.

## Reaction sequence 1 (genes listed for only part of it)
1. D-Ribulose 5-phosphate + Formaldehyde <=> D-arabino-Hex-3-ulose 6-phosphate (R05338, EC 4.1.2.43). Catalysed by 3-hexulose-6-phosphate synthase: hxlA (AAFF35_05955).
2. D-arabino-Hex-3-ulose 6-phosphate <=> D-Fructose 6-phosphate. Reaction R05339.
3. D-Fructose 6-phosphate <=> D-Fructose 1,6-bisphosphate. ATP + D-Fructose 6-phosphate <=> ADP + D-Fructose 1,6-bisphosphate (R00756, EC 2.7.1.11). Catalysed by 6-phosphofructokinase 1: pfkA (AAFF35_03875), pfkA (AAFF35_29110).
4. D-Fructose 1,6-bisphosphate <=> D-Glyceraldehyde 3-phosphate. Reaction R01068.

## Reaction sequence 2 (genes listed for only part of it)
1. beta-D-Glucose 6-phosphate <=> D-Glucono-1,5-lactone 6-phosphate. beta-D-Glucose 6-phosphate + NADP+ <=> D-Glucono-1,5-lactone 6-phosphate + NADPH + H+ (R02736, EC 1.1.1.363, 1.1.1.49). Catalysed by glucose-6-phosphate 1-dehydrogenase: zwf (AAFF35_20125). Alternatively: beta-D-Glucose 6-phosphate + NAD+ <=> D-Glucono-1,5-lactone 6-phosphate + NADH + H+ (R10907, EC 1.1.1.363). Catalysed by glucose-6-phosphate 1-dehydrogenase: zwf.
2. D-Glucono-1,5-lactone 6-phosphate <=> 6-Phospho-D-gluconate. Reaction R02035.
3. 6-Phospho-D-gluconate <=> D-Ribulose 5-phosphate. 6-Phospho-D-gluconate + NADP+ <=> D-Ribulose 5-phosphate + CO2 + NADPH + H+ (R01528, EC 1.1.1.44). Catalysed by 6-phosphogluconate dehydrogenase: gndA (AAFF35_20120). Alternatively: 6-Phospho-D-gluconate + NAD+ <=> D-Ribulose 5-phosphate + CO2 + NADH + H+ (R10221, EC 1.1.1.343). Catalysed by 6-phosphogluconate dehydrogenase: gndA.

## Further reactions
* Acetyl-CoA <=> Malonyl-CoA. ATP + Acetyl-CoA + HCO3- <=> ADP + Orthophosphate + Malonyl-CoA (R00742, EC 6.4.1.2). Catalysed by acetyl-CoA carboxylase, biotin carboxylase subunit: accC (AAFF35_00540); acetyl-CoA carboxylase carboxyl transferase subunit beta: accD (AAFF35_22355).
* Fumarate <=> (S)-Malate. (S)-Malate <=> Fumarate + H2O (R01082, EC 4.2.1.2). Catalysed by fumarate hydratase, class II: fumC (AAFF35_28155).
* Acetoacetyl-CoA <=> Acetyl-CoA. 2 Acetyl-CoA <=> CoA + Acetoacetyl-CoA (R00238, EC 2.3.1.9). Catalysed by acetyl-CoA C-acetyltransferase: AAFF35_07980.
* Succinate <=> Succinyl-CoA. ATP + Succinate + CoA <=> ADP + Orthophosphate + Succinyl-CoA (R00405, EC 6.2.1.5). Catalysed by succinyl-CoA synthetase alpha subunit: sucD (AAFF35_25830); succinyl-CoA synthetase beta subunit: sucC (AAFF35_06185).
* D-Glyceraldehyde 3-phosphate <=> Glycerone phosphate (R01015, EC 5.3.1.1). Catalysed by triosephosphate isomerase (TIM): tpiA (AAFF35_20540).
* Acetate <=> Acetyl-CoA. ATP + Acetate + CoA <=> AMP + Diphosphate + Acetyl-CoA (R00235, EC 6.2.1.1). Catalysed by acetyl-CoA synthetase: acs (AAFF35_01985).
* L-Aspartate <=> 4-Phospho-L-aspartate. ATP + L-Aspartate <=> ADP + 4-Phospho-L-aspartate (R00480, EC 2.7.2.4). Catalysed by bifunctional aspartokinase / homoserine dehydrogenase 1: thrA (AAFF35_00620).
* Sulfate <=> Adenylyl sulfate. ATP + Sulfate <=> Diphosphate + Adenylyl sulfate (R00529, EC 2.7.7.4). Catalysed by sulfate adenylyltransferase subunit 2: cysD (AAFF35_05585).
* Pyruvate <=> Phosphoenolpyruvate. ATP + Pyruvate <=> ADP + Phosphoenolpyruvate (R00200, EC 2.7.1.40). Catalysed by pyruvate kinase: pyk (AAFF35_29890).
* Pyruvate <=> Acetyl-CoA. Pyruvate + CoA + NAD+ <=> Acetyl-CoA + CO2 + NADH + H+ (R00209, EC 1.2.1.104). Catalysed by dihydrolipoyl dehydrogenase: lpdA (AAFF35_00950), lpdA (AAFF35_06250); pyruvate dehydrogenase E2 component (dihydrolipoyllysine-residue acetyltransferase): AAFF35_28080.
* 2-Oxoglutarate <=> Succinyl-CoA. 2-Oxoglutarate + CoA + NAD+ <=> Succinyl-CoA + CO2 + NADH + H+ (R08549, EC 1.2.1.105). Catalysed by dihydrolipoyl dehydrogenase: lpdA; 2-oxoglutarate dehydrogenase E2 component (dihydrolipoamide succinyltransferase): odhB (AAFF35_00930).
* L-Glutamate <=> L-Glutamyl-tRNA(Glu). tRNA(Glu) + L-Glutamate + ATP <=> L-Glutamyl-tRNA(Glu) + Diphosphate + AMP (R05578, EC 6.1.1.17). Catalysed by glutamyl-tRNA synthetase: gltX (AAFF35_29525).
* L-Glutamyl-tRNA(Glu) <=> (S)-4-Amino-5-oxopentanoate. L-Glutamyl-tRNA(Glu) + NADPH + H+ <=> (S)-4-Amino-5-oxopentanoate + tRNA(Glu) + NADP+ (R04109, EC 1.2.1.70). Catalysed by glutamyl-tRNA reductase: hemA (AAFF35_02450).
* 5-Aminolevulinate <=> Porphobilinogen. 2 5-Aminolevulinate <=> Porphobilinogen + 2 H2O (R00036, EC 4.2.1.24). Catalysed by porphobilinogen synthase: hemB (AAFF35_02460).
* Uroporphyrinogen III <=> Precorrin 2. 2 S-Adenosyl-L-methionine + Uroporphyrinogen III <=> 2 S-Adenosyl-L-homocysteine + Precorrin 2 (R03194, EC 2.1.1.107). Catalysed by uroporphyrin-III C-methyltransferase: cobA (AAFF35_05570).
* L-Homoserine <=> L-Aspartate 4-semialdehyde. L-Homoserine + NAD+ <=> L-Aspartate 4-semialdehyde + NADH + H+ (R01773, EC 1.1.1.3). Catalysed by bifunctional aspartokinase / homoserine dehydrogenase 1: thrA.
* L-Homoserine <=> L-Aspartate 4-semialdehyde. L-Homoserine + NADP+ <=> L-Aspartate 4-semialdehyde + NADPH + H+ (R01775, EC 1.1.1.3). Catalysed by bifunctional aspartokinase / homoserine dehydrogenase 1: thrA.
* L-Homoserine <=> O-Succinyl-L-homoserine. Succinyl-CoA + L-Homoserine <=> CoA + O-Succinyl-L-homoserine (R01777, EC 2.3.1.46). Catalysed by homoserine O-acetyltransferase/O-succinyltransferase: metX (AAFF35_18530).
* LL-2,6-Diaminoheptanedioate <=> meso-2,6-Diaminoheptanedioate (R02735, EC 5.1.1.7). Catalysed by diaminopimelate epimerase: dapF (AAFF35_27895).
* O-Phospho-L-serine <=> 3-Phosphonooxypyruvate. O-Phospho-L-serine + 2-Oxoglutarate <=> 3-Phosphonooxypyruvate + L-Glutamate (R04173, EC 2.6.1.52). Catalysed by phosphoserine aminotransferase: serC (AAFF35_18630).
* 2,3,4,5-Tetrahydrodipicolinate <=> (2S,4S)-4-Hydroxy-2,3,4,5-tetrahydrodipicolinate. 2,3,4,5-Tetrahydrodipicolinate + NAD+ + H2O <=> (2S,4S)-4-Hydroxy-2,3,4,5-tetrahydrodipicolinate + NADH + H+ (R04198, EC 1.17.1.8). Catalysed by 4-hydroxy-tetrahydrodipicolinate reductase: dapB (AAFF35_01900), dapB (AAFF35_05220).
* 2,3,4,5-Tetrahydrodipicolinate <=> (2S,4S)-4-Hydroxy-2,3,4,5-tetrahydrodipicolinate. 2,3,4,5-Tetrahydrodipicolinate + NADP+ + H2O <=> (2S,4S)-4-Hydroxy-2,3,4,5-tetrahydrodipicolinate + NADPH + H+ (R04199, EC 1.17.1.8). Catalysed by 4-hydroxy-tetrahydrodipicolinate reductase: dapB.
* N-Succinyl-LL-2,6-diaminoheptanedioate <=> N-Succinyl-2-L-amino-6-oxoheptanedioate. N-Succinyl-LL-2,6-diaminoheptanedioate + 2-Oxoglutarate <=> N-Succinyl-2-L-amino-6-oxoheptanedioate + L-Glutamate (R04475, EC 2.6.1.17). Catalysed by acetylornithine/N-succinyldiaminopimelate aminotransferase: AAFF35_29795.

Name of this pathway: Microbial metabolism in diverse environments - Pedobacter sp. FW305-3-2-15-E-R2A2
KEGG pathway pedf01120
Class: Pathway map

## Modules complete in this genome
* Formaldehyde assimilation, ribulose monophosphate pathway (M00345)
